Transport in an organism or community that the file does not name
Subsystem of LR_RA_Cellulose (itsamit/BovineGut), a genome-scale metabolic model of an organism or community that the file does not name. It holds 160 reactions and 80 genes.
The model file names no subsystems; reactions are grouped by the subsystem or pathway that their identifiers have in BiGG, VMH, KEGG or MetaCyc, so a group may be only a fragment of its pathway.

reaction | equation | compartment | EC | gene rule | PMID
L-methionine R-oxide transport via ABC system | L-methionine R-oxide [extracellular space] + H2O [c0ra] + ATP [c0ra] → L-methionine R-oxide [c0ra] + ADP [c0ra] + Phosphate [c0ra] + H+ [c0ra] | several | - | unknown gene and (fig|6666666.1104744.peg.2025) and (fig|6666666.1104744.peg.2024) | -
Lead (Pb+2) ABC transporter | Pb [c0ra] + H2O [c0ra] + ATP [c0ra] → Pb [extracellular space] + ADP [c0ra] + Phosphate [c0ra] + H+ [c0ra] | several | - | fig|6666666.1104744.peg.4022 or fig|6666666.1104744.peg.2270 or fig|6666666.1104744.peg.2549 or fig|6666666.1104744.peg.1163 or fig|6666666.1104744.peg.1701 | -
salicin transport via PEP:Pyr PTS | Salicin [extracellular space] + Phosphoenolpyruvate [c0ra] ⇌ Salicin-6P [c0ra] + Pyruvate [c0ra] | several | - | (fig|6666666.1104744.peg.705) and unknown genes and (fig|6666666.1104744.peg.3462 or fig|6666666.1104744.peg.706) and unknown gene | -
D-glucosamine transport via PEP:Pyr PTS | GLUM [extracellular space] + Phosphoenolpyruvate [c0ra] ⇌ D-Glucosamine phosphate [c0ra] + Pyruvate [c0ra] | several | - | (fig|6666666.1104744.peg.705) and (fig|6666666.1104744.peg.3462 or fig|6666666.1104744.peg.706) | -
D-fructose transport via PEP:Pyr PTS | D-Fructose [extracellular space] + Phosphoenolpyruvate [c0ra] ⇌ D-fructose-1-phosphate [c0ra] + Pyruvate [c0ra] | several | - | unknown genes and (fig|6666666.1104744.peg.705) and (fig|6666666.1104744.peg.3462 or fig|6666666.1104744.peg.706) and unknown gene | -
mannitol transport via PEP:Pyr PTS | D-Mannitol [extracellular space] + Phosphoenolpyruvate [c0ra] ⇌ D-mannitol-1-phosphate [c0ra] + Pyruvate [c0ra] | several | - | unknown gene and (fig|6666666.1104744.peg.705) and unknown genes and (fig|6666666.1104744.peg.706 or fig|6666666.1104744.peg.3462) | -
maltose transport via PEP:Pyr PTS | Maltose [extracellular space] + Phosphoenolpyruvate [c0ra] ⇌ maltose-6-phosphate [c0ra] + Pyruvate [c0ra] | several | - | (fig|6666666.1104744.peg.705) and unknown genes and (fig|6666666.1104744.peg.706 or fig|6666666.1104744.peg.3462) | -
sucrose transport via PEP:Pyr PTS | Sucrose [extracellular space] + Phosphoenolpyruvate [c0ra] ⇌ 6-Phosphosucrose [c0ra] + Pyruvate [c0ra] | several | - | (fig|6666666.1104744.peg.706 or fig|6666666.1104744.peg.3462) and (fig|6666666.1104744.peg.700) and (fig|6666666.1104744.peg.700) and (fig|6666666.1104744.peg.705) | -
Galactitol transport via PEP:Pyr PTS | Dulcose [extracellular space] + Phosphoenolpyruvate [c0ra] ⇌ Galactitol 1-phosphate [c0ra] + Pyruvate [c0ra] | several | - | unknown gene and (fig|6666666.1104744.peg.3462 or fig|6666666.1104744.peg.706) and unknown gene and (fig|6666666.1104744.peg.705) and unknown gene | -
arbutin transport via PEP:Pyr PTS | Ursin [extracellular space] + Phosphoenolpyruvate [c0ra] ⇌ Arbutin-6P [c0ra] + Pyruvate [c0ra] | several | - | (fig|6666666.1104744.peg.3462 or fig|6666666.1104744.peg.706) and unknown gene and (fig|6666666.1104744.peg.705) and unknown genes | -
D-sorbitol transport via PEP:Pyr PTS | Sorbitol [extracellular space] + Phosphoenolpyruvate [c0ra] ⇌ Sorbitol 6-phosphate [c0ra] + Pyruvate [c0ra] | several | - | (fig|6666666.1104744.peg.706 or fig|6666666.1104744.peg.3462) and unknown genes and (fig|6666666.1104744.peg.705) and unknown gene | -
D-mannose transport via PEP:Pyr PTS | D-Mannose [extracellular space] + Phosphoenolpyruvate [c0ra] ⇌ D-mannose-6-phosphate [c0ra] + Pyruvate [c0ra] | several | - | (fig|6666666.1104744.peg.3462 or fig|6666666.1104744.peg.706) and unknown genes and (fig|6666666.1104744.peg.705) | -
trehalose transport via PEP:Pyr PTS | TRHL [extracellular space] + Phosphoenolpyruvate [c0ra] ⇌ Trehalose 6-phosphate [c0ra] + Pyruvate [c0ra] | several | - | (fig|6666666.1104744.peg.705) and unknown gene and (fig|6666666.1104744.peg.706 or fig|6666666.1104744.peg.3462) and unknown gene | -
Na plus Proline L symporter | L-Proline [extracellular space] + Na+ [extracellular space] ⇌ L-Proline [c0ra] + Na+ [c0ra] | several | - | fig|6666666.1104744.peg.634 | -
Cadmium translocating P type ATPase | Cd2+ [c0ra] + H2O [c0ra] + ATP [c0ra] → Cd2+ [extracellular space] + ADP [c0ra] + Phosphate [c0ra] + H+ [c0ra] | several | 3.6.3.3, 3.6.3.46, 3.A.3.-.- | fig|6666666.1104744.peg.1163 or fig|6666666.1104744.peg.4022 or fig|6666666.1104744.peg.2549 or fig|6666666.1104744.peg.2270 or fig|6666666.1104744.peg.1701 | -
H2Ot5 | H2O [c0ra] ⇌ H2O [extracellular space] | several | - | unknown gene | -
chromate transport out via proton antiport | H+ [extracellular space] + chromate [c0ra] ⇌ chromate [extracellular space] + H+ [c0ra] | several | 2.A.51.-.- | fig|6666666.1104744.peg.2014 or fig|6666666.1104744.peg.2013 | -
Ammonia transport via diffusion | NH3 [extracellular space] ⇌ NH3 [c0ra] | several | - | fig|6666666.1104744.peg.4254 | -
arginine/ornithine antiporter | L-Arginine [extracellular space] + Ornithine [c0ra] ⇌ Ornithine [extracellular space] + L-Arginine [c0ra] | several | - | fig|6666666.1104744.peg.1630 | -
arginine/ornithine antiporter | L-Arginine [extracellular space] + Ornithine [c0lr] ⇌ L-Arginine [c0lr] + Ornithine [extracellular space] | several | - | fig|6666666.1104740.peg.1427 or fig|6666666.1104740.peg.1428 | -
hexanesulfonate transport via ABC system | hexanesulfonate [extracellular space] + H2O [c0ra] + ATP [c0ra] → hexanesulfonate [c0ra] + ADP [c0ra] + Phosphate [c0ra] + H+ [c0ra] | several | - | unknown gene and (fig|6666666.1104744.peg.4040) and unknown gene | -
NMN permease | Nicotinamide ribonucleotide [extracellular space] ⇌ Nicotinamide ribonucleotide [c0ra] | several | - | fig|6666666.1104744.peg.2273 | -
nonpolar amino acid transporting ATPase | L-Methionine [extracellular space] + H2O [c0ra] + ATP [c0ra] ⇌ ADP [c0ra] + Phosphate [c0ra] + L-Methionine [c0ra] + H+ [c0ra] | several | 3.6.3.22 | (fig|6666666.1104744.peg.2024) and (fig|6666666.1104744.peg.2025) and unknown gene | -
cytochrome oxidase bo3 (ubiquinol-8: 2.5 protons) | Ubiquinol-8 [c0ra] + 0.5 O2 [c0ra] + 2.5 H+ [c0ra] → Ubiquinone-8 [c0ra] + H2O [c0ra] + 2.5 H+ [extracellular space] | several | - | unknown genes and (fig|6666666.1104744.peg.887) and unknown genes | -
zinc transport via ABC system | Zn2+ [extracellular space] + H2O [c0ra] + ATP [c0ra] → Zn2+ [c0ra] + ADP [c0ra] + Phosphate [c0ra] + H+ [c0ra] | several | 3.A.1.15.-, 7.2.2.s | (fig|6666666.1104744.peg.4065) and unknown genes | -
ethanesulfonate transport via ABC system | ethanesulfonate [extracellular space] + H2O [c0ra] + ATP [c0ra] → ethanesulfonate [c0ra] + ADP [c0ra] + Phosphate [c0ra] + H+ [c0ra] | several | - | unknown gene and (fig|6666666.1104744.peg.4040) and unknown gene | -
ATP phosphohydrolase taurine importing | Taurine [extracellular space] + H2O [c0ra] + ATP [c0ra] → ADP [c0ra] + Phosphate [c0ra] + H+ [c0ra] + Taurine [c0ra] | several | 3.6.3.36, 3.A.1.17.- | unknown gene and (fig|6666666.1104744.peg.4040) and unknown gene | -
D methionine transport via ABC system | D-Methionine [extracellular space] + H2O [c0ra] + ATP [c0ra] → D-Methionine [c0ra] + ADP [c0ra] + Phosphate [c0ra] + H+ [c0ra] | several | 7.4.2.j | (fig|6666666.1104744.peg.2025) and (fig|6666666.1104744.peg.2024) and unknown gene | -
N-Acetyl-D-glucosamine transport via PEP:Pyr PTS | N-Acetyl-D-glucosamine [extracellular space] + Phosphoenolpyruvate [c0ra] → Pyruvate [c0ra] + N-Acetyl-D-glucosamine 6-phosphate [c0ra] | several | - | unknown gene and (fig|6666666.1104744.peg.706 or fig|6666666.1104744.peg.3462) and unknown gene and (fig|6666666.1104744.peg.705) | - Closed in the default model.
riboflavin transport in via proton symport | Riboflavin [extracellular space] + H+ [extracellular space] ⇌ H+ [c0ra] + Riboflavin [c0ra] | several | - | fig|6666666.1104744.peg.457 | -
ATP phosphohydrolase disaccharide importing | Amylotriose [extracellular space] + H2O [c0ra] + ATP [c0ra] → Amylotriose [c0ra] + ADP [c0ra] + Phosphate [c0ra] + H+ [c0ra] | several | 3.6.3.18 | (fig|6666666.1104744.peg.2363) and unknown genes | -
Maltose-ABC transport | H2O [c0ra] + ATP [c0ra] + Maltose [extracellular space] → ADP [c0ra] + Phosphate [c0ra] + H+ [c0ra] + Maltose [c0ra] | several | 3.6.3.18, 3.6.3.19, 3.A.1.1.- | fig|6666666.1104744.peg.2363 | -
Isethionate transport via ABC system | Isethionate [extracellular space] + H2O [c0ra] + ATP [c0ra] → Isethionate [c0ra] + ADP [c0ra] + Phosphate [c0ra] + H+ [c0ra] | several | - | (fig|6666666.1104744.peg.4040) and unknown genes | -
butanesulfonate transport via ABC system | butanesulfonate [extracellular space] + H2O [c0ra] + ATP [c0ra] → butanesulfonate [c0ra] + ADP [c0ra] + Phosphate [c0ra] + H+ [c0ra] | several | - | unknown gene and (fig|6666666.1104744.peg.4040) and unknown gene | -
ATP phosphohydrolase ferric ion transporting | fe3 [extracellular space] + H2O [c0ra] + ATP [c0ra] → fe3 [c0ra] + ADP [c0ra] + Phosphate [c0ra] + H+ [c0ra] | several | 3.6.3.30, 7.2.2.e | unknown gene | -
rxn cpd10516 TRANS 2 | fe3 [extracellular space] ⇌ fe3 [c0ra] | several | - | - | -
Proton sodium antiport | H+ [c0ra] + Na+ [extracellular space] ⇌ H+ [extracellular space] + Na+ [c0ra] | several | - | fig|6666666.1104744.peg.3286 | -
cobalt transport in/out via permease (no H+) | Co2+ [c0ra] ⇌ Co2+ [extracellular space] | several | - | fig|6666666.1104744.peg.452 | -
cobalt transport in/out via permease (no H+) | Co2+ [c0lr] ⇌ Co2+ [extracellular space] | several | - | fig|6666666.1104740.peg.1951 | -
L-methionine S-oxide transport via ABC system | L-Methionine S-oxide [extracellular space] + H2O [c0ra] + ATP [c0ra] → L-Methionine S-oxide [c0ra] + ADP [c0ra] + Phosphate [c0ra] + H+ [c0ra] | several | - | (fig|6666666.1104744.peg.2024) and (fig|6666666.1104744.peg.2025) and unknown gene | -
Mercury (Hg+2) ABC transporter | Hg2+ [c0ra] + H2O [c0ra] + ATP [c0ra] → Hg2+ [extracellular space] + ADP [c0ra] + Phosphate [c0ra] + H+ [c0ra] | several | - | fig|6666666.1104744.peg.1163 or fig|6666666.1104744.peg.4022 or fig|6666666.1104744.peg.2549 or fig|6666666.1104744.peg.2270 or fig|6666666.1104744.peg.1701 | -
cysteate transport via ABC system | L-Cysteate [extracellular space] + H2O [c0ra] + ATP [c0ra] → ADP [c0ra] + Phosphate [c0ra] + H+ [c0ra] + L-Cysteate [c0ra] | several | - | unknown gene and (fig|6666666.1104744.peg.4040) and unknown gene | -
D glucose transport via PEP Pyr PTS | D-Glucose [extracellular space] + Phosphoenolpyruvate [c0ra] → Pyruvate [c0ra] + D-glucose-6-phosphate [c0ra] | several | - | unknown genes and (fig|6666666.1104744.peg.705) and (fig|6666666.1104744.peg.706 or fig|6666666.1104744.peg.3462) | - Closed in the default model.
phosphate transport inout via three Na plus symporter | Phosphate [extracellular space] + 3 Na+ [extracellular space] → Phosphate [c0ra] + 3 Na+ [c0ra] | several | 2.A.58.-.- | fig|6666666.1104744.peg.474 or fig|6666666.1104744.peg.2041 | -
MOPS transport via ABC system | MOPS [extracellular space] + H2O [c0ra] + ATP [c0ra] → MOPS [c0ra] + ADP [c0ra] + Phosphate [c0ra] + H+ [c0ra] | several | - | unknown genes and (fig|6666666.1104744.peg.4040) | -
Hypoxanthine ion-coupled transport | HYXN [extracellular space] + H+ [extracellular space] → H+ [c0ra] + HYXN [c0ra] | several | - | fig|6666666.1104744.peg.1277 | - Closed in the default model.
sulfoacetate transport via ABC system | Sulfoacetate [extracellular space] + H2O [c0ra] + ATP [c0ra] → Sulfoacetate [c0ra] + ADP [c0ra] + Phosphate [c0ra] + H+ [c0ra] | several | - | unknown genes and (fig|6666666.1104744.peg.4040) | -
sulfate transport in via proton symport | Sulfate [extracellular space] + H+ [extracellular space] ⇌ Sulfate [c0ra] + H+ [c0ra] | several | 2.A.53.-.- | fig|6666666.1104744.peg.3037 | -
maltohexaose transport via ABC system | Maltohexaose [extracellular space] + H2O [c0ra] + ATP [c0ra] → ADP [c0ra] + Phosphate [c0ra] + H+ [c0ra] + Maltohexaose [c0ra] | several | - | fig|6666666.1104744.peg.2363 | -
Biotin ABC transporter | BIOT [extracellular space] + H2O [c0ra] + ATP [c0ra] → ADP [c0ra] + Phosphate [c0ra] + H+ [c0ra] + BIOT [c0ra] | several | - | fig|6666666.1104744.peg.1837 or fig|6666666.1104744.peg.3990 | -
O2 transport via diffusion | O2 [extracellular space] ⇌ O2 [c0ra] | several | - | unknown gene | -
methanesulfonate transport via ABC system | methanesulfonate [extracellular space] + H2O [c0ra] + ATP [c0ra] → methanesulfonate [c0ra] + ADP [c0ra] + Phosphate [c0ra] + H+ [c0ra] | several | - | unknown genes and (fig|6666666.1104744.peg.4040) | -
Uracil permease | Uracil [extracellular space] + H+ [extracellular space] ⇌ H+ [c0ra] + Uracil [c0ra] | several | 2.A.40.-.- | fig|6666666.1104744.peg.1274 | -
CO2 transporter via diffusion | CO2 [extracellular space] ⇌ CO2 [c0ra] | several | - | unknown gene | -
TYRt6 | L-Tyrosine [extracellular space] + H+ [extracellular space] → H+ [c0ra] + L-Tyrosine [c0ra] | several | 2.A.3.1.- | unknown gene | -
dTTP reversible uniport | TTP [extracellular space] → TTP [c0ra] | several | - | unknown gene | -
Octadecanoate transport via proton symport | ocdca [extracellular space] + H+ [extracellular space] → H+ [c0ra] + ocdca [c0ra] | several | - | unknown gene | -
oligopeptide transporting ATPase | Ala-Leu [extracellular space] + ATP [c0ra] + H2O [c0ra] → Phosphate [c0ra] + ADP [c0ra] + Ala-Leu [c0ra] + H+ [c0ra] | several | 3.6.3.23, 3.A.1.5.- | unknown gene | -
L-tryptophan transport in via proton symport | L-Tryptophan [extracellular space] + H+ [extracellular space] → H+ [c0ra] + L-Tryptophan [c0ra] | several | 2.A.3.1.- | unknown gene | -
Heme transport via ABC system | Heme [extracellular space] + ATP [c0ra] + H2O [c0ra] → Heme [c0ra] + H+ [c0ra] + ADP [c0ra] + Phosphate [c0ra] | several | - | unknown gene | -
Menaquinone transport | Menaquinone 7 [extracellular space] → Menaquinone 7 [c0ra] | several | - | unknown gene | -
spermidine transport via ABC system | Spermidine [extracellular space] + ATP [c0ra] + H2O [c0ra] → Phosphate [c0ra] + H+ [c0ra] + ADP [c0ra] + Spermidine [c0ra] | several | 3.6.3.31 | unknown gene | -
chlorideion transport out via diffusion | Cl- [extracellular space] → Cl- [c0ra] | several | - | unknown gene | -
manganese transport in via proton symport | Mn2+ [extracellular space] + H+ [extracellular space] → Mn2+ [c0ra] + H+ [c0ra] | several | 2.A.55.-.- | unknown gene | -
M-diaminopimelic acid ABC transport | meso-2,6-Diaminopimelate [extracellular space] + ATP [c0ra] + H2O [c0ra] → H+ [c0ra] + ADP [c0ra] + Phosphate [c0ra] + meso-2,6-Diaminopimelate [c0ra] | several | 7.4.2.- | unknown gene | -
ammonium transport out via K+ antiport | K+ [extracellular space] + NH3 [c0ra] → K+ [c0ra] + NH3 [extracellular space] | several | - | unknown gene | - Closed in the default model.
Stachyose transport in via proton symport | Stachyose [extracellular space] + H+ [extracellular space] → H+ [c0ra] + Stachyose [c0ra] | several | - | unknown gene | -
PHEt6 | L-Phenylalanine [extracellular space] + H+ [extracellular space] → H+ [c0ra] + L-Phenylalanine [c0ra] | several | 2.A.3.1.- | unknown gene | -
folate transport via proton simport | Folate [extracellular space] + H+ [extracellular space] → Folate [c0ra] + H+ [c0ra] | several | - | unknown gene | -
ATP-dependent permease AUS1 | Lanosterol [extracellular space] → Lanosterol [c0ra] | several | - | unknown gene | -
calcium transport in/out via proton antiporter | Ca2+ [extracellular space] + H+ [c0ra] → Ca2+ [c0ra] + H+ [extracellular space] | several | 2.A.19.-.- | unknown gene | -
Branched chain amino acid:H+ symporter (Isoleucine) | L-Isoleucine [extracellular space] + H+ [extracellular space] → L-Isoleucine [c0ra] + H+ [c0ra] | several | - | unknown gene | -
Thiamine transporter | Thiamin [extracellular space] + H+ [extracellular space] → Thiamin [c0ra] + H+ [c0ra] | several | - | unknown gene | -
oligopeptide transporting ATPase | Ala-His [extracellular space] + ATP [c0ra] + H2O [c0ra] → Phosphate [c0ra] + ADP [c0ra] + H+ [c0ra] + Ala-His [c0ra] | several | 3.6.3.23, 3.A.1.5.- | unknown gene | -
CoA transporter | CoA [extracellular space] → CoA [c0ra] | several | - | unknown gene | -
ADNt2r | Adenosine [extracellular space] + H+ [extracellular space] → Adenosine [c0ra] + H+ [c0ra] | several | - | unknown gene | -
rxn Glucose TRANS 2 | D-Glucose [extracellular space] ⇌ D-Glucose [c0ra] | several | - | - | -
rxn Fe TRANS 2 | Fe2+ [extracellular space] ⇌ Fe2+ [c0ra] | several | - | - | -
rxn N2 TRANS 2 | N2 [extracellular space] ⇌ N2 [c0ra] | several | - | - | -
rxn PPi TRANS 2 | PPi [extracellular space] ⇌ PPi [c0ra] | several | - | - | -
potassium transport out via proton antiport | H+ [extracellular space] + K+ [c0ra] ⇌ H+ [c0ra] + K+ [extracellular space] | several | 2.A.37.-.- | - | -
rxn CELB TRANS 2 | CELB [extracellular space] → CELB [c0ra] | several | - | - | - Closed in the default model.
L-methionine R-oxide transport via ABC system | H2O [c0lr] + ATP [c0lr] + L-methionine R-oxide [extracellular space] → L-methionine R-oxide [c0lr] + ADP [c0lr] + Phosphate [c0lr] + H+ [c0lr] | several | - | (fig|6666666.1104740.peg.697 or fig|6666666.1104740.peg.436) and (fig|6666666.1104740.peg.434 or fig|6666666.1104740.peg.698) and unknown gene | -
Lead (Pb+2) ABC transporter | Pb [c0lr] + H2O [c0lr] + ATP [c0lr] → ADP [c0lr] + Phosphate [c0lr] + H+ [c0lr] + Pb [extracellular space] | several | - | fig|6666666.1104740.peg.342 or fig|6666666.1104740.peg.1180 or fig|6666666.1104740.peg.1206 or fig|6666666.1104740.peg.1382 | -
glycine transport in/out via proton symport | Glycine [extracellular space] + H+ [extracellular space] ⇌ Glycine [c0lr] + H+ [c0lr] | several | 2.A.3.1.- | fig|6666666.1104740.peg.1874 or fig|6666666.1104740.peg.1008 or fig|6666666.1104740.peg.1492 or fig|6666666.1104740.peg.912 or fig|6666666.1104740.peg.1875 | -
salicin transport via PEP:Pyr PTS | Phosphoenolpyruvate [c0lr] + Salicin [extracellular space] ⇌ Salicin-6P [c0lr] + Pyruvate [c0lr] | several | - | unknown genes and (fig|6666666.1104740.peg.1959) and unknown genes | -
D-glucosamine transport via PEP:Pyr PTS | Phosphoenolpyruvate [c0lr] + GLUM [extracellular space] ⇌ D-Glucosamine phosphate [c0lr] + Pyruvate [c0lr] | several | - | (fig|6666666.1104740.peg.1959) and unknown gene | -
D-fructose transport via PEP:Pyr PTS | Phosphoenolpyruvate [c0lr] + D-Fructose [extracellular space] ⇌ D-fructose-1-phosphate [c0lr] + Pyruvate [c0lr] | several | - | (fig|6666666.1104740.peg.1694) and (fig|6666666.1104740.peg.1959) and (fig|6666666.1104740.peg.1694) and (fig|6666666.1104740.peg.1694) and unknown gene | -
mannitol transport via PEP:Pyr PTS | Phosphoenolpyruvate [c0lr] + D-Mannitol [extracellular space] ⇌ D-mannitol-1-phosphate [c0lr] + Pyruvate [c0lr] | several | - | unknown genes and (fig|6666666.1104740.peg.1959) and unknown genes | -
maltose transport via PEP:Pyr PTS | Phosphoenolpyruvate [c0lr] + Maltose [extracellular space] ⇌ maltose-6-phosphate [c0lr] + Pyruvate [c0lr] | several | - | (fig|6666666.1104740.peg.1959) and unknown gene and (fig|6666666.1104740.peg.174) and (fig|6666666.1104740.peg.174) | -
sucrose transport via PEP:Pyr PTS | Phosphoenolpyruvate [c0lr] + Sucrose [extracellular space] ⇌ 6-Phosphosucrose [c0lr] + Pyruvate [c0lr] | several | - | (fig|6666666.1104740.peg.170) and (fig|6666666.1104740.peg.1959) and (fig|6666666.1104740.peg.170) and unknown gene | -
Galactitol transport via PEP:Pyr PTS | Phosphoenolpyruvate [c0lr] + Dulcose [extracellular space] ⇌ Galactitol 1-phosphate [c0lr] + Pyruvate [c0lr] | several | - | unknown genes and (fig|6666666.1104740.peg.1959) and unknown gene | -
N-Acetyl-D-glucosamine transport via PEP:Pyr PTS | Phosphoenolpyruvate [c0lr] + N-Acetyl-D-glucosamine [extracellular space] ⇌ Pyruvate [c0lr] + N-Acetyl-D-glucosamine 6-phosphate [c0lr] | several | - | unknown gene and (fig|6666666.1104740.peg.1959) and unknown genes | -
arbutin transport via PEP:Pyr PTS | Phosphoenolpyruvate [c0lr] + Ursin [extracellular space] ⇌ Arbutin-6P [c0lr] + Pyruvate [c0lr] | several | - | unknown genes and (fig|6666666.1104740.peg.1959) and unknown genes | -
D-sorbitol transport via PEP:Pyr PTS | Phosphoenolpyruvate [c0lr] + Sorbitol [extracellular space] ⇌ Sorbitol 6-phosphate [c0lr] + Pyruvate [c0lr] | several | - | unknown genes and (fig|6666666.1104740.peg.1959) and unknown gene and (fig|6666666.1104740.peg.1862) | -
D-mannose transport via PEP:Pyr PTS | Phosphoenolpyruvate [c0lr] + D-Mannose [extracellular space] ⇌ D-mannose-6-phosphate [c0lr] + Pyruvate [c0lr] | several | - | fig|6666666.1104740.peg.1757 or (unknown gene and (fig|6666666.1104740.peg.1959) and (fig|6666666.1104740.peg.1756) and (fig|6666666.1104740.peg.1755 or fig|6666666.1104740.peg.1753 or fig|6666666.1104740.peg.1754) and (fig|6666666.1104740.peg.1755 or fig|6666666.1104740.peg.1754)) | -
trehalose transport via PEP:Pyr PTS | Phosphoenolpyruvate [c0lr] + TRHL [extracellular space] ⇌ Trehalose 6-phosphate [c0lr] + Pyruvate [c0lr] | several | - | unknown genes and (fig|6666666.1104740.peg.1959) and unknown gene | -
Cadmium translocating P type ATPase | Cd2+ [c0lr] + H2O [c0lr] + ATP [c0lr] → ADP [c0lr] + Phosphate [c0lr] + H+ [c0lr] + Cd2+ [extracellular space] | several | 3.6.3.3, 3.6.3.46, 3.A.3.-.- | fig|6666666.1104740.peg.1180 or fig|6666666.1104740.peg.342 or fig|6666666.1104740.peg.1382 or fig|6666666.1104740.peg.1206 | -
ATP phosphohydrolase glycerol 3 phosphate importing | Glycerol-3-phosphate [extracellular space] + H2O [c0lr] + ATP [c0lr] → ADP [c0lr] + Phosphate [c0lr] + H+ [c0lr] + Glycerol-3-phosphate [c0lr] | several | 3.6.3.20, 7.6.2.j | fig|6666666.1104740.peg.428 or fig|6666666.1104740.peg.429 | -
H2Ot5 | H2O [c0lr] ⇌ H2O [extracellular space] | several | - | unknown gene | -
Ammonia transport via diffusion | NH3 [extracellular space] ⇌ NH3 [c0lr] | several | - | fig|6666666.1104740.peg.1935 | -
phosphate transporting ATPase | H2O [c0lr] + ATP [c0lr] + Phosphate [extracellular space] → ADP [c0lr] + 2 Phosphate [c0lr] + H+ [c0lr] | several | 3.6.3.27, 3.A.1.7.-, 7.3.2.1 | unknown gene and (fig|6666666.1104740.peg.1887) and unknown genes | - Closed in the default model.
nonpolar amino acid transporting ATPase | H2O [c0lr] + ATP [c0lr] + L-Methionine [extracellular space] → L-Methionine [c0lr] + ADP [c0lr] + Phosphate [c0lr] + H+ [c0lr] | several | 3.6.3.22 | (fig|6666666.1104740.peg.698 or fig|6666666.1104740.peg.434) and unknown gene and (fig|6666666.1104740.peg.697 or fig|6666666.1104740.peg.436) | -
zinc transport via ABC system | H2O [c0lr] + ATP [c0lr] + Zn2+ [extracellular space] → Zn2+ [c0lr] + ADP [c0lr] + Phosphate [c0lr] + H+ [c0lr] | several | 3.A.1.15.-, 7.2.2.s | unknown genes and (fig|6666666.1104740.peg.147) | -
D serine transport via proton symport | D-Serine [extracellular space] + H+ [extracellular space] ⇌ D-Serine [c0lr] + H+ [c0lr] | several | 2.A.3.1.- | fig|6666666.1104740.peg.1492 or fig|6666666.1104740.peg.912 or fig|6666666.1104740.peg.1008 or fig|6666666.1104740.peg.1875 or fig|6666666.1104740.peg.1874 | -
SERt2 | L-Serine [extracellular space] + H+ [extracellular space] ⇌ L-Serine [c0lr] + H+ [c0lr] | several | 2.A.42.-.- | fig|6666666.1104740.peg.1874 or fig|6666666.1104740.peg.1492 or fig|6666666.1104740.peg.1008 or fig|6666666.1104740.peg.912 or fig|6666666.1104740.peg.1875 | -
D methionine transport via ABC system | H2O [c0lr] + ATP [c0lr] + D-Methionine [extracellular space] → D-Methionine [c0lr] + ADP [c0lr] + Phosphate [c0lr] + H+ [c0lr] | several | 7.4.2.j | unknown gene and (fig|6666666.1104740.peg.434 or fig|6666666.1104740.peg.698) and (fig|6666666.1104740.peg.436 or fig|6666666.1104740.peg.697) | -
Xanthine ion-coupled transport | XAN [extracellular space] + H+ [extracellular space] ⇌ H+ [c0lr] + XAN [c0lr] | several | 2.A.40.-.- | fig|6666666.1104740.peg.1191 | -
allantoin transport in via proton symport | Allantoin [extracellular space] + H+ [extracellular space] ⇌ Allantoin [c0lr] + H+ [c0lr] | several | - | fig|6666666.1104740.peg.568 | -
riboflavin transport in via proton symport | H+ [extracellular space] + Riboflavin [extracellular space] ⇌ H+ [c0lr] + Riboflavin [c0lr] | several | - | fig|6666666.1104740.peg.866 | -
D alanine transport via proton symport | D-Alanine [extracellular space] + H+ [extracellular space] ⇌ H+ [c0lr] + D-Alanine [c0lr] | several | 2.A.3.1.- | fig|6666666.1104740.peg.1875 or fig|6666666.1104740.peg.1008 or fig|6666666.1104740.peg.1492 or fig|6666666.1104740.peg.912 or fig|6666666.1104740.peg.1874 or (unknown gene and (fig|6666666.1104740.peg.1875 or fig|6666666.1104740.peg.1008 or fig|6666666.1104740.peg.1492 or fig|6666666.1104740.peg.912 or fig|6666666.1104740.peg.1874)) | -
cytosine transport in via proton symport | Cytosine [extracellular space] + H+ [extracellular space] ⇌ H+ [c0lr] + Cytosine [c0lr] | several | - | fig|6666666.1104740.peg.568 | -
Thiamine transporter | H+ [extracellular space] + Thiamin [extracellular space] ⇌ Thiamin [c0lr] + H+ [c0lr] | several | - | fig|6666666.1104740.peg.568 | -
L-lysine reversible transport via proton symport | L-Lysine [extracellular space] + H+ [extracellular space] ⇌ L-Lysine [c0lr] + H+ [c0lr] | several | - | fig|6666666.1104740.peg.397 | -
ATP phosphohydrolase ferric ion transporting | H2O [c0lr] + ATP [c0lr] + fe3 [extracellular space] → fe3 [c0lr] + ADP [c0lr] + Phosphate [c0lr] + H+ [c0lr] | several | 3.6.3.30, 7.2.2.e | unknown gene | -
Proton sodium antiport | H+ [c0lr] + Na+ [extracellular space] ⇌ Na+ [c0lr] + H+ [extracellular space] | several | - | fig|6666666.1104740.peg.97 | -
manganese transport in via proton symport | Mn2+ [extracellular space] + H+ [extracellular space] → Mn2+ [c0lr] + H+ [c0lr] | several | 2.A.55.-.- | fig|6666666.1104740.peg.865 | -
L-methionine S-oxide transport via ABC system | H2O [c0lr] + ATP [c0lr] + L-Methionine S-oxide [extracellular space] → L-Methionine S-oxide [c0lr] + ADP [c0lr] + Phosphate [c0lr] + H+ [c0lr] | several | - | (fig|6666666.1104740.peg.697 or fig|6666666.1104740.peg.436) and (fig|6666666.1104740.peg.698 or fig|6666666.1104740.peg.434) and unknown gene | -
Mercury (Hg+2) ABC transporter | Hg2+ [c0lr] + H2O [c0lr] + ATP [c0lr] → ADP [c0lr] + Phosphate [c0lr] + H+ [c0lr] + Hg2+ [extracellular space] | several | - | fig|6666666.1104740.peg.1206 or fig|6666666.1104740.peg.1382 or fig|6666666.1104740.peg.342 or fig|6666666.1104740.peg.1180 | -
D glucose transport via PEP Pyr PTS | D-Glucose [extracellular space] + Phosphoenolpyruvate [c0lr] → Pyruvate [c0lr] + D-glucose-6-phosphate [c0lr] | several | - | unknown genes and (fig|6666666.1104740.peg.1959) and unknown gene) or ((fig|6666666.1104740.peg.174) and (fig|6666666.1104740.peg.174)) | - Closed in the default model.
Hypoxanthine ion-coupled transport | H+ [extracellular space] + HYXN [extracellular space] ⇌ H+ [c0lr] + HYXN [c0lr] | several | - | fig|6666666.1104740.peg.561 | -
Biotin ABC transporter | H2O [c0lr] + ATP [c0lr] + BIOT [extracellular space] → BIOT [c0lr] + ADP [c0lr] + Phosphate [c0lr] + H+ [c0lr] | several | - | fig|6666666.1104740.peg.69 | -
O2 transport via diffusion | O2 [extracellular space] ⇌ O2 [c0lr] | several | - | unknown gene | -
Uracil permease | H+ [extracellular space] + Uracil [extracellular space] ⇌ H+ [c0lr] + Uracil [c0lr] | several | 2.A.40.-.- | fig|6666666.1104740.peg.568 | -
Potassium uptake | K+ [extracellular space] ⇌ K+ [c0lr] | several | 1.A.1.-.- | fig|6666666.1104740.peg.932 | -
thiamine transport via ABC system | H2O [c0lr] + ATP [c0lr] + Thiamin [extracellular space] → ADP [c0lr] + Phosphate [c0lr] + H+ [c0lr] + Thiamin [c0lr] | several | 7.6.2.p | (fig|6666666.1104740.peg.1799) and (fig|6666666.1104740.peg.1800) and unknown gene | -
cellobiose transport via PEP:Pyr PTS | Phosphoenolpyruvate [c0lr] + CELB [extracellular space] → Pyruvate [c0lr] + cellobiose 6-phoshate [c0lr] | several | - | ((fig|6666666.1104740.peg.404 or fig|6666666.1104740.peg.374) and (fig|6666666.1104740.peg.372 or fig|6666666.1104740.peg.1521)) or fig|6666666.1104740.peg.403 or fig|6666666.1104740.peg.373 | - Closed in the default model.
CO2 transporter via diffusion | CO2 [extracellular space] ⇌ CO2 [c0lr] | several | - | unknown gene | -
oligopeptide transporting ATPase | Cys-Gly [extracellular space] + H2O [c0lr] + ATP [c0lr] → Phosphate [c0lr] + Cys-Gly [c0lr] + H+ [c0lr] + ADP [c0lr] | several | 3.6.3.23, 3.A.1.5.- | unknown gene | -
folate transport via proton simport | H+ [extracellular space] + Folate [extracellular space] → H+ [c0lr] + Folate [c0lr] | several | - | unknown gene | -
chlorideion transport out via diffusion | Cl- [extracellular space] → Cl- [c0lr] | several | - | unknown gene | -
Gly-Leu ABC transporters | Gly-Leu [extracellular space] + ATP [c0lr] + H2O [c0lr] → Gly-Leu [c0lr] + Phosphate [c0lr] + H+ [c0lr] + ADP [c0lr] | several | 3.A.1.5.- | unknown gene | -
CoA transporter | CoA [extracellular space] → CoA [c0lr] | several | - | unknown gene | -
oxidized glutathione irreversible uniport | Oxidized glutathione [extracellular space] → Oxidized glutathione [c0lr] | several | - | unknown gene | -
Heme transport via ABC system | ATP [c0lr] + Heme [extracellular space] + H2O [c0lr] → Heme [c0lr] + ADP [c0lr] + H+ [c0lr] + Phosphate [c0lr] | several | - | unknown gene | - Closed in the default model.
L-valine transport in via proton symport | L-Valine [extracellular space] + H+ [extracellular space] → L-Valine [c0lr] + H+ [c0lr] | several | - | unknown gene | -
calcium transport in/out via proton antiporter | Ca2+ [extracellular space] → Ca2+ [c0lr] | several | 2.A.19.-.- | unknown gene | -
Branched chain amino acid:H+ symporter (Isoleucine) | L-Isoleucine [extracellular space] + H+ [extracellular space] → H+ [c0lr] + L-Isoleucine [c0lr] | several | - | unknown gene | -
L-tryptophan transport in via proton symport | L-Tryptophan [extracellular space] + H+ [extracellular space] → L-Tryptophan [c0lr] + H+ [c0lr] | several | 2.A.3.1.- | unknown gene | -
Menaquinone transport | Menaquinone 7 [extracellular space] → Menaquinone 7 [c0lr] | several | - | unknown gene | -
sulfate transport in via proton symport | Sulfate [extracellular space] + H+ [extracellular space] → Sulfate [c0lr] + H+ [c0lr] | several | 2.A.53.-.- | unknown gene | -
Gly-Phe ABC transporters | Gly-Phe [extracellular space] + H2O [c0lr] + ATP [c0lr] → ADP [c0lr] + H+ [c0lr] + Phosphate [c0lr] + Gly-Phe [c0lr] | several | 3.A.1.5.- | unknown gene | -
spermidine transport via ABC system | H2O [c0lr] + ATP [c0lr] + Spermidine [extracellular space] → Spermidine [c0lr] + ADP [c0lr] + H+ [c0lr] + Phosphate [c0lr] | several | 3.6.3.31 | unknown gene | -
TYRt6 | H+ [extracellular space] + L-Tyrosine [extracellular space] → H+ [c0lr] + L-Tyrosine [c0lr] | several | 2.A.3.1.- | unknown gene | -
NADH dehydrogenase (demethylmenaquinone-8 & 2.8 protons) | NAD [c0lr] + 2.8 H+ [extracellular space] + 2-Demethylmenaquinol 8 [c0lr] → 2-Demethylmenaquinone 8 [c0lr] + NADH [c0lr] + 3.8 H+ [c0lr] | several | 1.6.5.3 | unknown gene | -
Octadecanoate transport via proton symport | H+ [extracellular space] + ocdca [extracellular space] → H+ [c0lr] + ocdca [c0lr] | several | - | unknown gene | -
rxn Glucose TRANS 2 | D-Glucose [extracellular space] ⇌ D-Glucose [c0lr] | several | - | - | -
rxn H2S TRANS 2 | H2S [extracellular space] ⇌ H2S [c0lr] | several | - | - | -
rxn cpd00009 TRANS 2 | Phosphate [extracellular space] ⇌ Phosphate [c0lr] | several | - | - | -
rxn N2 TRANS 2 | N2 [extracellular space] ⇌ N2 [c0lr] | several | - | - | -
rxn CELB TRANS 2 | CELB [extracellular space] → CELB [c0lr] | several | - | - | - Closed in the default model.
Community_biomass | 0.5 Biomass [c0ra] + 0.5 Biomass [c0lr] → Biomass [cytosol] | several | - | - | -
Copper transport via ABC system | Cu2+ [extracellular space] + H2O [c0ra] + ATP [c0ra] → Cu2+ [c0ra] + ADP [c0ra] + Phosphate [c0ra] + H+ [c0ra] | several | - | fig|6666666.1104744.peg.4022 or fig|6666666.1104744.peg.2549 or fig|6666666.1104744.peg.2270 or fig|6666666.1104744.peg.1163 or fig|6666666.1104744.peg.2171 or fig|6666666.1104744.peg.1701 | -
Copper transporting ATPase | H2O [c0ra] + ATP [c0ra] + Cu2+ [c0ra] → ADP [c0ra] + Phosphate [c0ra] + Cu2+ [extracellular space] + H+ [c0ra] | several | 3.6.3.-, 3.6.3.4, 3.A.3.-.- | fig|6666666.1104744.peg.4022 or fig|6666666.1104744.peg.2549 or fig|6666666.1104744.peg.2270 or fig|6666666.1104744.peg.1163 or fig|6666666.1104744.peg.2171 or fig|6666666.1104744.peg.1701 | -
Copper transport via ABC system | H2O [c0lr] + ATP [c0lr] + Cu2+ [extracellular space] → Cu2+ [c0lr] + ADP [c0lr] + Phosphate [c0lr] + H+ [c0lr] | several | - | fig|6666666.1104740.peg.1382 or fig|6666666.1104740.peg.1206 or fig|6666666.1104740.peg.1180 or fig|6666666.1104740.peg.342 | -
Copper transporting ATPase | H2O [c0lr] + ATP [c0lr] + Cu2+ [c0lr] → ADP [c0lr] + Phosphate [c0lr] + Cu2+ [extracellular space] + H+ [c0lr] | several | 3.6.3.-, 3.6.3.4, 3.A.3.-.- | fig|6666666.1104740.peg.1180 or fig|6666666.1104740.peg.342 or fig|6666666.1104740.peg.1382 or fig|6666666.1104740.peg.1206 | -
Mg2 plus importing ATPase | Mg [extracellular space] + H2O [c0ra] + ATP [c0ra] → Mg [c0ra] + ADP [c0ra] + Phosphate [c0ra] + H+ [c0ra] | several | 3.6.3.2, 7.2.2.m | unknown gene | -
magnesium transport in/out via permease (no H+) | Mg [c0ra] ⇌ Mg [extracellular space] | several | 1.A.35.-.- | fig|6666666.1104744.peg.452 | -
Mg2 plus importing ATPase | H2O [c0lr] + ATP [c0lr] + Mg [extracellular space] → Mg [c0lr] + ADP [c0lr] + Phosphate [c0lr] + H+ [c0lr] | several | 3.6.3.2, 7.2.2.m | unknown gene | -
magnesium transport in/out via permease (no H+) | Mg [c0lr] ⇌ Mg [extracellular space] | several | 1.A.35.-.- | fig|6666666.1104740.peg.1951 | -

Genes: fig|6666666.1104744.peg.2025, fig|6666666.1104744.peg.2024, fig|6666666.1104744.peg.4022, fig|6666666.1104744.peg.2270, fig|6666666.1104744.peg.2549, fig|6666666.1104744.peg.1163, fig|6666666.1104744.peg.1701, fig|6666666.1104744.peg.705, fig|6666666.1104744.peg.3462, fig|6666666.1104744.peg.706, fig|6666666.1104744.peg.634, fig|6666666.1104744.peg.2171, fig|6666666.1104744.peg.2014, fig|6666666.1104744.peg.2013, fig|6666666.1104744.peg.4254, fig|6666666.1104744.peg.1630, fig|6666666.1104744.peg.4040, fig|6666666.1104744.peg.2273, fig|6666666.1104744.peg.887, fig|6666666.1104744.peg.4065, fig|6666666.1104744.peg.700, fig|6666666.1104744.peg.457, fig|6666666.1104744.peg.2363, fig|6666666.1104744.peg.3286, fig|6666666.1104744.peg.452, fig|6666666.1104744.peg.474, fig|6666666.1104744.peg.2041, fig|6666666.1104744.peg.1277, fig|6666666.1104744.peg.3037, fig|6666666.1104744.peg.1837, fig|6666666.1104744.peg.3990, fig|6666666.1104744.peg.1274, fig|6666666.1104740.peg.697, fig|6666666.1104740.peg.436, fig|6666666.1104740.peg.434, fig|6666666.1104740.peg.698, fig|6666666.1104740.peg.342, fig|6666666.1104740.peg.1180, fig|6666666.1104740.peg.1206, fig|6666666.1104740.peg.1382, fig|6666666.1104740.peg.1874, fig|6666666.1104740.peg.1008, fig|6666666.1104740.peg.1492, fig|6666666.1104740.peg.912, fig|6666666.1104740.peg.1875, fig|6666666.1104740.peg.1959, fig|6666666.1104740.peg.1694, fig|6666666.1104740.peg.428, fig|6666666.1104740.peg.429, fig|6666666.1104740.peg.1935, fig|6666666.1104740.peg.1427, fig|6666666.1104740.peg.1428, fig|6666666.1104740.peg.174, fig|6666666.1104740.peg.1887, fig|6666666.1104740.peg.147, fig|6666666.1104740.peg.170, fig|6666666.1104740.peg.1191, fig|6666666.1104740.peg.568, fig|6666666.1104740.peg.866, fig|6666666.1104740.peg.1862, fig|6666666.1104740.peg.1757, fig|6666666.1104740.peg.1756, fig|6666666.1104740.peg.1755, fig|6666666.1104740.peg.1753, fig|6666666.1104740.peg.1754, fig|6666666.1104740.peg.397, fig|6666666.1104740.peg.97, fig|6666666.1104740.peg.865, fig|6666666.1104740.peg.1951, fig|6666666.1104740.peg.561, fig|6666666.1104740.peg.69, fig|6666666.1104740.peg.932, fig|6666666.1104740.peg.1799, fig|6666666.1104740.peg.1800, fig|6666666.1104740.peg.404, fig|6666666.1104740.peg.374, fig|6666666.1104740.peg.372, fig|6666666.1104740.peg.1521, fig|6666666.1104740.peg.403, fig|6666666.1104740.peg.373